979627.3 (emmamglass/ProbioticsAndWomensHealth): Phenylalanine metabolism
Organism: Lachnoanaerobaculum orale
11 reactions and 16 genes.
The model file names no subsystems; reactions are grouped by the subsystem or pathway that their identifiers have in BiGG, VMH, KEGG or MetaCyc, so a group may be only a fragment of its pathway.
Gene identifiers with a prefix, such as mol:YLM1_0538, appear to be sequence matches in KEGG and can belong to other species.

- (3S)-3-Hydroxyadipyl-CoA + NAD <=> 3-Oxoadipyl-CoA + NADH + H+ in the cytosol. 3-Hydroxyadipyl-Coa Dehydrogenase (EC 1.1.1.157, 1.1.1.35), encoded by mol:YLM1_0538 or lua:D4A81_11720.
- Acetyl-CoA + Succinyl-CoA <=> 3-Oxoadipyl-CoA + CoA in the cytosol. Succinyl-CoA:acetyl-CoA C-acyltransferase (EC 2.3.1.-, 2.3.1.16, 2.3.1.174), no gene assigned.
- S-Adenosyl-L-methionine + Caffeoyl-CoA <=> S-Adenosyl-homocysteine + Feruloyl-CoA + H+ in the cytosol. Caffeoyl-CoA O-methyltransferase (EC 2.1.1.104), encoded by bce:BC4378.
- 2-Phenylacetamide + H2O + H+ <=> NH3 + PACT in the cytosol. 2-phenylacetamide amidohydrolase (EC 3.5.1.4), encoded by fbt:D770_25305 or vei:Veis_0353 or lbw:C3V36_01925 or lagg:B0E33_10030.
- PACT + ATP + CoA => Phenylacetyl-CoA + PPi + AMP + 2 H+ in the cytosol. Phenylacetate-Coa Ligase (EC 6.2.1.30), encoded by dalk:DSCA_28400 or dba:Dbac_1405 or dwd:DSCW_47150.
- H2O + Phenylacetyl-CoA => 2-phenylacetate + CoA + H+ in the cytosol. R09840 (EC 3.1.2.-), encoded by lua:D4A81_05975.
- 2-Hydroxy-6-ketononatrienedioate + H2O => Oxopent-4-enoate + H+ + Fumarate in the cytosol. 2-hydroxy-6-ketononotrienedioate hydrolase (EC 3.7.1.-, 3.7.1.14), encoded by tah:SU86_001130.
- 2-Hydroxy-6-oxonona-2,4-diene-1,9-dioate + H2O => Succinate + H+ + Oxopent-4-enoate in the cytosol. 2-Hydroxy-6-Oxonona-2,4-Diene-1,9-Dioate Succinylhydrolase (EC 3.7.1.-, 3.7.1.14), encoded by tah:SU86_001130.
- NAD + CoA + Acetaldehyde <=> NADH + Acetyl-CoA + H+ in the cytosol. Acetaldehyde Dehydrogenase (Acetylating) (EC 1.2.1.10), encoded by lua:D4A81_10750.
- Hippurate + H2O <=> Glycine + Benzoate in the cytosol. N-Benzoylglycine amidohydrolase (EC 3.5.1.32), encoded by nen:NCHU2750_35540.
- L-Glutamate + Phenylpyruvate <=> 2-Oxoglutarate + L-Phenylalanine in the cytosol. Phenylalanine Transaminase (EC 2.6.1.1, 2.6.1.5, 2.6.1.57), encoded by mdv:C5Q96_00430 or lua:D4A81_05795.

Genes: mol:YLM1_0538, lua:D4A81_11720, bce:BC4378, dalk:DSCA_28400, dba:Dbac_1405, dwd:DSCW_47150, fbt:D770_25305, vei:Veis_0353, lbw:C3V36_01925, lagg:B0E33_10030, tah:SU86_001130, lua:D4A81_10750, nen:NCHU2750_35540, mdv:C5Q96_00430, lua:D4A81_05795, lua:D4A81_05975